Arginine and proline metabolism in Salmonella enterica subsp enterica serovar Agona str 11 A 05
Subsystem of AGORA2 Salmonella enterica subsp enterica serovar Agona str 11 A 05, a genome-scale metabolic model of Salmonella enterica subsp enterica serovar Agona str 11 A 05, version 2.01. It holds 44 reactions and 67 genes.

- 1-Pyrroline-4-hydroxy-2-carboxylate + H2O + H+ <-> 2,5-Dioxopentanoate + Ammonium in the cytosol. 1-Pyrroline-4-hydroxy-2-carboxylate aminohydrolase (decyclizing) (EC 3.5.4.22), encoded by SA11_RS23150. MetaNetX MNXR93752.
- 5-Deoxyadenosine + H2O -> 5-deoxyribose + Adenine in the cytosol. 5-deoxyadenosine nuclosidase, no gene assigned.
- N(2)-acetyl-L-ornithine + 2-Oxoglutarate <-> 2-acetamido-5-oxopentanoate + L-glutamate in the cytosol. acetylornithine transaminase (EC 2.6.1.11), encoded by 1265643.3.4120_7.peg. MetaNetX MNXR30610.
- ATP + L-glutamate -> ADP + L-Glutamate 5-phosphate in the cytosol. glutamate 5-kinase (EC 2.7.2.11), encoded by 1265643.3.4301.peg. MetaNetX MNXR32778.
- L-Glutamate 5-phosphate + H+ + NADPH <-> L-Glutamate 5-semialdehyde + NADP+ + phosphate in the cytosol. Glutamate-5-semialdehyde dehydrogenase, reversible (EC 1.2.1.41), encoded by SA11_RS26100. MetaNetX MNXR2454.
- N(2)-acetyl-L-ornithine + L-glutamate <-> N-acetyl-L-glutamate(2-) + Ornithine in the cytosol. ornithine transacetylase (EC 2.3.1.35), encoded by 1265643.3.4121.peg. MetaNetX MNXR32051.
- N-acetyl-L-glutamate(2-) + ATP -> N-acetyl-L-gamma-glutamyl phosphate(3-) + ADP in the cytosol. acetylglutamate kinase (EC 2.7.2.8), encoded by (WP_001068660.1 or SA11_RS25285) or (SA11_RS25285 or WP_001068660.1). MetaNetX MNXR382.
- 4-Aminobutanoate + L-arginine <-> 4-Guanidinobutanoate + Ornithine in the cytosol. L-Arginine:glycine amidinotransferase, encoded by SA11_RS17575 or SA11_RS25315 or WP_000130175.1 or SA11_RS15565.
- 4-Guanidinobutanoate + H2O <-> 4-Aminobutanoate + Urea in the cytosol. 4-Guanidinobutanoate amidinohydrolase, encoded by SA11_RS18205 or WP_001180680.1.
- S-Adenosyl-L-methionine + H+ -> S-Adenosylmethioninamine + CO2 in the cytosol. Adenosylmethionine Decarboxylase (EC 4.1.1.50), encoded by SA11_RS26140. Rhea 15984; KEGG R00178; MetaNetX MNXR95455.
- Allophanate + H2O + 3 H+ -> 2 CO2 + 2 Ammonium in the cytosol. allophanate hydrolase (EC 3.5.1.54), encoded by SA11_RS09860 and SA11_RS09855. MetaNetX MNXR81667.
- 4-Guanidinobutanamide + H2O -> 4-Guanidinobutanoate + Ammonium in the cytosol. amidase (EC 3.5.1.4), encoded by SA11_RS26030. MetaNetX MNXR81677.
- H2O + 2-Phenylacetamide -> Ammonium + phenylacetate in the cytosol. amidase (EC 3.5.1.4), encoded by SA11_RS26030. MetaNetX MNXR81678.
- Acetamide + H2O -> Acetate + Ammonium in the cytosol. amidase (EC 3.5.1.4), encoded by SA11_RS26030. MetaNetX MNXR81680.
- Acrylamide + H2O -> acrylate + Ammonium in the cytosol. amidase (EC 3.5.1.4), encoded by SA11_RS26030. MetaNetX MNXR81681.
- L-arginine + H2O -> L-citrulline + Ammonium in the cytosol. Arginine deiminase (EC 3.5.3.6), encoded by (WP_000410847.1 or SA11_RS12430) or (SA11_RS12430 or WP_000410847.1). MetaNetX MNXR81722.
- L-arginine + H+ -> agmatinium(2+) + CO2 in the cytosol. arginine decarboxylase (EC 4.1.1.19), encoded by SA11_RS15240 or SA11_RS07420 or (WP_000978690.1 or WP_001278580.1). MetaNetX MNXR778.
- agmatinium(2+) + H2O -> Putrescine + Urea in the cytosol. agmatinase (EC 3.5.3.11), encoded by WP_000105550.1 or SA11_RS07465. MetaNetX MNXR558.
- Putrescine + Spermidine <-> trimethylenediaminium + Homospermidine in the cytosol. Spermidine:putrescine 4-aminobutyltransferase, encoded by WP_000197213.1 or SA11_RS25365.
- 2 Putrescine <-> Homospermidine + Ammonium in the cytosol. Putrescine:putrescine 4-aminobutyltransferase (ammonia-forming), encoded by WP_000197213.1 or SA11_RS25365.
- 2-Oxoglutarate + Putrescine -> 4-Aminobutanal + L-glutamate in the cytosol. Putrescine Transaminase (EC 2.6.1.29), encoded by WP_000581214.1 or SA11_RS18740. MetaNetX MNXR32288.
- L-arginine <-> D-arginine in the cytosol. Arginine racemase, encoded by SA11_RS25535 or SA11_RS09230.
- L-arginine + Succinyl-CoA -> CoA + H+ + N2-Succinyl-L-arginine in the cytosol. Arginine succinyltransferase (EC 2.3.1.109), encoded by WP_001263885.1 or SA11_RS17040. MetaNetX MNXR879.
- 2 H2O + 2 H+ + N2-Succinyl-L-arginine -> CO2 + 2 Ammonium + N2-Succinyl-L-ornithine in the cytosol. Succinylarginine dihydrolase (EC 2.6.1.69), encoded by (WP_000123949.1 or SA11_RS17050) or (WP_000410847.1 or SA11_RS12430). MetaNetX MNXR84149.
- 2-Oxoglutarate + N2-Succinyl-L-ornithine -> L-glutamate + N2-Succinyl-L-glutamate 5-semialdehyde in the cytosol. Succinylornithine transaminase (EC 2.6.1.81), encoded by SA11_RS17035. MetaNetX MNXR32423.
- H2O + NAD+ + N2-Succinyl-L-glutamate 5-semialdehyde -> 2 H+ + NADH + N2-Succinyl-L-glutamate in the cytosol. Succinylglutamic semialdehyde dehydrogenase (EC 1.2.1.71), encoded by SA11_RS17045. MetaNetX MNXR4831.
- H2O + N2-Succinyl-L-glutamate -> L-glutamate + Succinate in the cytosol. Succinylglutamate desuccinylase (EC 3.5.1.96), encoded by (SA11_RS17055 or WP_000368450.1) or (WP_000368450.1 or SA11_RS17055). MetaNetX MNXR32394.
- ATP + CO2 + Ammonium <-> ADP + Carbamoyl phosphate + 2 H+ in the cytosol. Carbamate kinase (EC 2.7.2.2), encoded by WP_000428749.1 or SA11_RS12435 or SA11_RS10405 or WP_000855343.1. MetaNetX MNXR81878.
- N(2)-acetyl-L-ornithine + Carbamoyl phosphate -> N-Acetyl-L-citrulline + phosphate in the cytosol. N-acetylornithine carbamoyltransferase (EC 2.1.3.9), encoded by WP_000098645.1 or WP_000593034.1 or SA11_RS15570 or WP_000087326.1 or SA11_RS07475. MetaNetX MNXR8742.
- creatinine + H2O + H+ <-> N-Methylhydantoin + Ammonium in the cytosol. Creatinine iminohydrolase, encoded by SA11_RS20275 or WP_001176284.1.
- 2-Oxoglutarate + erythro-4-hydroxy-L-glutamate(1-) -> 4-hydroxy-2-oxoglutarate(2-) + L-glutamate in the cytosol. L-Erythro-4-Hydroxyglutamate:2-Oxoglutarate Aminotransferase (EC 2.6.1.1), encoded by WP_000462653.1 or SA11_RS22165. MetaNetX MNXR33771.
- 4-hydroxy-2-oxoglutarate(2-) <-> glyoxylate + Pyruvate in the cytosol. 2-dehydro-3-deoxy-phosphogluconate aldolase (EC 4.1.2.14), encoded by ((SA11_RS13815 or SA11_RS12530 or SA11_RS19490) and SA11_RS19490) or (SA11_RS19490 or SA11_RS13815 or SA11_RS12530). MetaNetX MNXR1487.
- gamma-glutamyl-gamma-butyraldehyde + H2O + NADP+ <-> gamma-glutamyl-gamma aminobutyric acid + 2 H+ + NADPH in the cytosol. gamma-glutamyl-gamma aminobutyric acid dehydrogenase (EC 1.2.1.-), encoded by WP_001289141.1 or WP_000799940.1 or SA11_RS14940. MetaNetX MNXR2598.
- gamma-glutamyl-gamma-butyraldehyde + H2O + NAD+ <-> gamma-glutamyl-gamma aminobutyric acid + 2 H+ + NADH in the cytosol. Gamma-glutamyl-gamma aminobutyric acid dehydrogenase, NAD (EC 1.2.1.-), encoded by WP_001289141.1 or WP_000799940.1 or SA11_RS14940. MetaNetX MNXR85589.
- S-Adenosyl-L-methionine + [Myeline basic protein] L-arginine <-> S-Adenosyl-L-homocysteine + H+ + [Myeline basic protein] N(omega)-methyl-L-arginine in the cytosol. S-Adenosyl-L-methionine:[myelin-basic-protein]-arginine N-omega methyltransferase, encoded by WP_000095952.1.
- 5-Methylthioadenosine + H2O -> 5-Methylthio-D-ribose + Adenine in the cytosol. methylthioadenosine nucleosidase (EC 3.2.2.16), encoded by SA11_RS27065 and SA11_RS27065. MetaNetX MNXR3638.
- NADP+ + L-proline <-> 1-Pyrroline-5-carboxylate + 2 H+ + NADPH in the cytosol. L-ProlineNADP+ 5-oxidoreductase (EC 1.5.1.2), encoded by WP_000412193.1 or SA11_RS23010. MetaNetX MNXR7299.
- NAD+ + L-proline -> 1-Pyrroline-5-carboxylate + 2 H+ + NADH in the cytosol. L-ProlineNAD+ 5-Oxidoreductase (EC 1.5.1.2, 1.5.99.8), encoded by SA11_RS23010 or WP_000412193.1. Rhea 14108; KEGG R01248; MetaNetX MNXR102303.
- FAD + L-proline -> 1-Pyrroline-5-carboxylate + FADH2 + H+ in the cytosol. Proline Dehydrogenase (EC 1.5.-.-, 1.5.99.8), encoded by SA11_RS22500. KEGG R10507; MetaNetX MNXR103187.
- trans-4-hydroxy-L-proline + FAD <-> L-1-Pyrroline-3-hydroxy-5-carboxylate + FADH2 + H+ in the cytosol. Proline dehydrogenase (trans-4-Hydroxy-L-proline) (EC 1.5.99.8), encoded by SA11_RS22500. MetaNetX MNXR85051.
- Glutathionylspermidine + H2O -> Reduced glutathione + Spermidine in the cytosol. Glutathionylspermidine amidase (EC 3.5.1.78), encoded by SA11_RS07180. MetaNetX MNXR2822.
- ATP + Reduced glutathione + Spermidine -> ADP + Glutathionylspermidine + H+ + phosphate in the cytosol. Glutathionylspermidine synthetase (EC 6.3.1.8), encoded by SA11_RS07180 or WP_000442833.1. MetaNetX MNXR2823.
- Acetyl-CoA + Spermidine -> N(1)-acetylspermidinium(2+) + CoA + H+ in the cytosol. Spermidine acetyltransferase (EC 2.3.1.57), encoded by SA11_RS21320 or WP_000199997.1. MetaNetX MNXR104491.
- Acetyl-CoA + Spermidine -> CoA + H+ + N(8)-acetylspermidinium(2+) in the cytosol. Spermidine acetyltransferase (N8) (EC 2.3.1.57, 2.6.1.29), encoded by WP_000199997.1 or SA11_RS21320. MetaNetX MNXR104492.